One subsystem of Path2Models BMID000000140948, a genome-scale metabolic model of Bifidobacterium longum (strain DJO10A): 1 reaction.
The model assigns no subsystems; reactions are grouped by the KEGG pathway of their KEGG reaction, so a group may be only a fragment of its pathway. Arrows are two-way because the pipeline did not curate directions.

1. 2-trans,6-trans-farnesol:NADP+ 1-oxidoreductase, EC 1.1.1.216
   H(+) + (2E,6E)-farnesal + NADPH ⇌ (2E,6E)-farnesol + NADP(+)  (intracellular)

Subsystem: Insect hormone biosynthesis